# Metabolic pathways - Comamonas kerstersii (part 6 of 7)
KEGG pathway cke01100
Organism: Comamonas kerstersii (Prokaryotes > Bacteria > Betaproteobacteria > Comamonas)
Projected from a reference pathway through KEGG orthologs, so not all of it need apply to this organism.

[Further reactions]
3-Fumarylpyruvate <=> Fumarate + Pyruvate. 3-Fumarylpyruvate + H2O <=> Fumarate + Pyruvate (R01085, EC 3.7.1.20). Catalysed by fumarylpyruvate hydrolase: B5M06_14395.
L-Phenylalanine <=> 2-Phenylacetamide. L-Phenylalanine + Oxygen <=> 2-Phenylacetamide + CO2 (R00698, EC 1.11.1.21). Catalysed by catalase-peroxidase: B5M06_15170.
L-Phenylalanine <=> L-Tyrosine. Tetrahydrobiopterin + L-Phenylalanine + Oxygen <=> Dihydrobiopterin + L-Tyrosine + H2O (R01795, EC 1.14.16.1). Catalysed by phenylalanine-4-hydroxylase: B5M06_09625.
(S)-4-Hydroxymandelate <=> 4-Hydroxyphenylglyoxylate. (S)-4-Hydroxymandelate + Oxygen <=> 4-Hydroxyphenylglyoxylate + Hydrogen peroxide (R06633, EC 1.1.3.46). Catalysed by 4-hydroxymandelate oxidase: B5M06_07315.
4-Coumaryl alcohol <=> p-Hydroxyphenyl lignin (R04007, EC 1.11.1.21). Catalysed by catalase-peroxidase: B5M06_15170.
Coniferyl alcohol <=> Guaiacyl lignin (R02596, EC 1.11.1.21). Catalysed by catalase-peroxidase: B5M06_15170.
Sinapyl alcohol <=> Syringyl lignin (R03919, EC 1.11.1.21). Catalysed by catalase-peroxidase: B5M06_15170.
Itaconate <=> Itaconyl-CoA. ATP + Itaconate + CoA <=> ADP + Orthophosphate + Itaconyl-CoA (R02404, EC 6.2.1.5). Catalysed by succinyl-CoA synthetase alpha subunit: B5M06_05790; succinyl-CoA synthetase beta subunit: B5M06_05785.
Itaconate <=> Itaconyl-CoA. Succinyl-CoA + Itaconate <=> Succinate + Itaconyl-CoA (R02407, EC 2.8.3.-). Catalysed by itaconate CoA-transferase: B5M06_05525.
D-Fructose 6-phosphate <=> D-Fructose 1,6-bisphosphate. Diphosphate + D-Fructose 6-phosphate <=> Orthophosphate + D-Fructose 1,6-bisphosphate (R00764, EC 2.7.1.90). Catalysed by ATP-dependent phosphofructokinase / diphosphate-dependent phosphofructokinase: B5M06_02080.
D-Ribulose 5-phosphate <=> D-Ribitol 5-phosphate. D-Ribitol 5-phosphate + NADP+ <=> D-Ribulose 5-phosphate + NADPH + H+ (R01525, EC 1.1.1.405). Catalysed by ribitol-5-phosphate 2-dehydrogenase (NADP+) / D-ribitol-5-phosphate cytidylyltransferase: B5M06_15305.
GTP <=> Guanosine 3'-diphosphate 5'-triphosphate. ATP + GTP <=> AMP + Guanosine 3'-diphosphate 5'-triphosphate (R00429, EC 2.7.6.5). Catalysed by GTP pyrophosphokinase: B5M06_00415; GTP diphosphokinase / guanosine-3',5'-bis(diphosphate) 3'-diphosphatase: B5M06_09435.
Guanosine 3'-diphosphate 5'-triphosphate <=> Guanosine 3',5'-bis(diphosphate). Guanosine 3'-diphosphate 5'-triphosphate + H2O <=> Guanosine 3',5'-bis(diphosphate) + Orthophosphate (R03409, EC 3.6.1.11, 3.6.1.40). Catalysed by exopolyphosphatase / guanosine-5'-triphosphate,3'-diphosphate pyrophosphatase: B5M06_00890, B5M06_00900.
Guanosine 3',5'-bis(diphosphate) <=> GDP. Guanosine 3',5'-bis(diphosphate) + H2O <=> GDP + Diphosphate (R00336, EC 3.1.7.2). Catalysed by GTP diphosphokinase / guanosine-3',5'-bis(diphosphate) 3'-diphosphatase: B5M06_09435.
GDP <=> GTP. GTP + Pyruvate <=> GDP + Phosphoenolpyruvate (R00430, EC 2.7.1.40). Catalysed by pyruvate kinase: B5M06_06030.
Xanthosine 5'-phosphate <=> Xanthosine. Xanthosine 5'-phosphate + H2O <=> Xanthosine + Orthophosphate (R02719, EC 3.1.3.5). Catalysed by 5'-nucleotidase: B5M06_03765, B5M06_06885; 5'/3'-nucleotidase: B5M06_01190.
Xanthosine <=> Xanthine. Xanthosine + Orthophosphate <=> Xanthine + alpha-D-Ribose 1-phosphate (R02297, EC 2.4.2.1). Catalysed by purine/pyrimidine-nucleoside phosphorylase: B5M06_16300.
dGTP <=> dGMP. dGTP + H2O <=> dGMP + Diphosphate (R01855, EC 3.6.1.-). Catalysed by XTP/dITP diphosphohydrolase: B5M06_09465.
dGTP <=> Deoxyguanosine. dGTP + H2O <=> Deoxyguanosine + Triphosphate (R01856, EC 3.1.5.1). Catalysed by dGTPase: B5M06_07725.
Deoxyguanosine <=> dGMP. dGMP + H2O <=> Deoxyguanosine + Orthophosphate (R01968, EC 3.1.3.5). Catalysed by 5'-nucleotidase: B5M06_03765, B5M06_06885; 5'/3'-nucleotidase: B5M06_01190.
Dihydrofolate <=> Folate. Dihydrofolate + NAD+ <=> Folate + NADH + H+ (R02235, EC 1.5.1.3). Catalysed by dihydrofolate reductase: B5M06_11110; dihydrofolate reductase (trimethoprim resistance protein): B5M06_08305.
Folate <=> Tetrahydrofolate. Tetrahydrofolate + 2 NAD+ <=> Folate + 2 NADH + 2 H+ (R00937, EC 1.5.1.3). Catalysed by dihydrofolate reductase: B5M06_11110; dihydrofolate reductase (trimethoprim resistance protein): B5M06_08305.
Tetrahydrofolate <=> 10-Formyltetrahydrofolate. 10-Formyltetrahydrofolate + H2O <=> Formate + Tetrahydrofolate (R00944, EC 3.5.1.10). Catalysed by formyltetrahydrofolate deformylase: B5M06_07080.
Folinic acid <=> 5,10-Methenyltetrahydrofolate. ATP + Folinic acid + H+ <=> ADP + Orthophosphate + 5,10-Methenyltetrahydrofolate (R02301, EC 6.3.3.2). Catalysed by 5-formyltetrahydrofolate cyclo-ligase: B5M06_03420.
Tetrahydrofolate <=> 10-Formyltetrahydrofolate. L-Methionyl-tRNA + 10-Formyltetrahydrofolate <=> Tetrahydrofolate + N-Formylmethionyl-tRNA (R03940, EC 2.1.2.9). Catalysed by methionyl-tRNA formyltransferase: B5M06_05875.
Tetrahydrofolate <=> 5,10-Methenyltetrahydrofolate. 5'-Phosphoribosylglycinamide + 5,10-Methenyltetrahydrofolate + H2O <=> 5'-Phosphoribosyl-N-formylglycinamide + Tetrahydrofolate (R04326, EC 2.1.2.2). Catalysed by phosphoribosylglycinamide formyltransferase 1: B5M06_08875.
Folate <=> Tetrahydrofolate. Tetrahydrofolate + 2 NADP+ <=> Folate + 2 NADPH + 2 H+ (R00940, EC 1.5.1.3). Catalysed by dihydrofolate reductase: B5M06_11110; dihydrofolate reductase (trimethoprim resistance protein): B5M06_08305.
Dihydrofolate <=> Folate. Dihydrofolate + NADP+ <=> Folate + NADPH + H+ (R02236, EC 1.5.1.3). Catalysed by dihydrofolate reductase: B5M06_11110; dihydrofolate reductase (trimethoprim resistance protein): B5M06_08305.
L-Methionine <=> Methanethiol. O-Acetyl-L-homoserine + Methanethiol <=> L-Methionine + Acetate (R00651, EC 2.5.1.49). Catalysed by O-acetylhomoserine (thiol)-lyase: B5M06_11150, B5M06_16030.
Thiosulfate <=> Sulfite. Thiosulfate + Cyanide ion <=> Sulfite + Thiocyanate (R01931, EC 2.8.1.1). Catalysed by thiosulfate/3-mercaptopyruvate sulfurtransferase: B5M06_10405, B5M06_16705.
P1,P4-Bis(5'-adenosyl)tetraphosphate <=> ADP. P1,P4-Bis(5'-adenosyl)tetraphosphate + H2O <=> 2 ADP (R00125, EC 3.6.1.41). Catalysed by bis(5'-nucleosyl)-tetraphosphatase (symmetrical): B5M06_09830.
AMP <=> Adenosine. ATP + Adenosine <=> ADP + AMP (R00185, EC 2.7.1.20). Catalysed by adenosine kinase: B5M06_02230.
Adenosine <=> Adenine. Adenosine + Orthophosphate <=> Adenine + alpha-D-Ribose 1-phosphate (R01561, EC 2.4.2.1). Catalysed by purine-nucleoside/S-methyl-5'-thioadenosine phosphorylase / adenosine deaminase: B5M06_14390; purine/pyrimidine-nucleoside phosphorylase: B5M06_16300.
AMP <=> Adenine. AMP + Diphosphate <=> Adenine + 5-Phospho-alpha-D-ribose 1-diphosphate (R00190, EC 2.4.2.7). Catalysed by adenine phosphoribosyltransferase: B5M06_06180.
dATP <=> dADP. dATP + Pyruvate <=> dADP + Phosphoenolpyruvate (R01138, EC 2.7.1.40). Catalysed by pyruvate kinase: B5M06_06030.
dADP <=> dAMP. ATP + dAMP <=> ADP + dADP (R01547, EC 2.7.4.3). Catalysed by adenylate kinase: B5M06_12320.
dAMP <=> Deoxyadenosine. dAMP + H2O <=> Deoxyadenosine + Orthophosphate (R02088, EC 3.1.3.5). Catalysed by 5'-nucleotidase: B5M06_03765, B5M06_06885; 5'/3'-nucleotidase: B5M06_01190.
Methanesulfonic acid <=> Sulfite. Methanesulfonic acid + Reduced FMN + Oxygen <=> FMN + Sulfite + H2O + Formaldehyde (R10206, EC 1.14.14.34, 1.14.14.5). Catalysed by FMN reductase: B5M06_03525, B5M06_15640.
Cob(I)yrinate a,c diamide <=> Adenosyl cobyrinate a,c diamide. Cob(I)yrinate a,c diamide + ATP <=> Adenosyl cobyrinate a,c diamide + Triphosphate (R05220, EC 2.5.1.17). Catalysed by cob(I)alamin adenosyltransferase: B5M06_05350, B5M06_15625; cob(I)alamin adenosyltransferase: B5M06_11785.
1-(5'-Phosphoribosyl)-5-amino-4-imidazolecarboxamide <=> 5-Amino-4-imidazolecarboxyamide. 1-(5'-Phosphoribosyl)-5-amino-4-imidazolecarboxamide + Diphosphate <=> 5-Amino-4-imidazolecarboxyamide + 5-Phospho-alpha-D-ribose 1-diphosphate (R04378, EC 2.4.2.7). Catalysed by adenine phosphoribosyltransferase: B5M06_06180.
Hypoxanthine <=> Adenine. Adenine + H2O <=> Hypoxanthine + Ammonia (R01244, EC 3.5.4.2). Catalysed by adenine deaminase: B5M06_09780.
IMP <=> GMP. IMP + Ammonia + NADP+ <=> GMP + NADPH + H+ (R01134, EC 1.7.1.7). Catalysed by GMP reductase: B5M06_08210.
Dimethylallyl diphosphate <=> tRNA containing 6-isopentenyladenosine. Dimethylallyl diphosphate + tRNA adenine <=> Diphosphate + tRNA containing 6-isopentenyladenosine (R01122, EC 2.5.1.75). Catalysed by tRNA dimethylallyltransferase: B5M06_01500.
3-Methyl-2-oxobutanoic acid <=> L-Valine. L-Valine + Pyruvate <=> 3-Methyl-2-oxobutanoic acid + L-Alanine (R01215, EC 2.6.1.66). Catalysed by alanine-synthesizing transaminase: B5M06_01910.
D-Fructose 1-phosphate <=> Glycerone phosphate. D-Fructose 1-phosphate <=> Glycerone phosphate + D-Glyceraldehyde (R02568, EC 4.1.2.13). Catalysed by fructose-bisphosphate aldolase, class II: B5M06_06025.
D-Mannose <=> D-Mannose 6-phosphate. Protein N(pi)-phospho-L-histidine + D-Mannose <=> Protein histidine + D-Mannose 6-phosphate (R02630, EC 2.7.1.191). Catalysed by mannose PTS system EIIA component: B5M06_04810.
CTP <=> CMP. CTP + H2O <=> CMP + Diphosphate (R00515, EC 3.6.1.-). Catalysed by nucleoside triphosphate pyrophosphatase: B5M06_14065.
CMP <=> Cytidine. CMP + H2O <=> Cytidine + Orthophosphate (R00511, EC 3.1.3.5). Catalysed by 5'-nucleotidase: B5M06_03765, B5M06_06885; 5'/3'-nucleotidase: B5M06_01190.
Cytidine <=> Cytosine. Cytidine + Orthophosphate <=> Cytosine + alpha-D-Ribose 1-phosphate (R02296, EC 2.4.2.2). Catalysed by purine/pyrimidine-nucleoside phosphorylase: B5M06_16300.
dCTP <=> dUTP. dCTP + H2O <=> dUTP + Ammonia (R02325, EC 3.5.4.13). Catalysed by dCTP deaminase: B5M06_09805.
dUDP <=> dUMP. ATP + dUMP <=> ADP + dUDP (R02098, EC 2.7.4.9). Catalysed by dTMP kinase: B5M06_12145.
L-Pipecolate <=> Delta1-Piperideine-2-carboxylate. L-Pipecolate + NAD+ <=> Delta1-Piperideine-2-carboxylate + NADH + H+ (R02201, EC 1.5.1.1). Catalysed by 1-piperideine-2-carboxylate/1-pyrroline-2-carboxylate reductase [NAD(P)H]: B5M06_09815.
L-Serine <=> 5,10-Methylenetetrahydromethanopterin. L-Serine + 5,6,7,8-Tetrahydromethanopterin <=> 5,10-Methylenetetrahydromethanopterin + Glycine + H2O (R09099, EC 2.1.2.1). Catalysed by glycine hydroxymethyltransferase: glyA.
D-Glycerate <=> 2-Hydroxy-3-oxopropanoate. D-Glycerate + NAD+ <=> 2-Hydroxy-3-oxopropanoate + NADH + H+ (R01745, EC 1.1.1.60). Catalysed by 2-hydroxy-3-oxopropionate reductase: B5M06_02515.
D-Glycerate <=> 2-Hydroxy-3-oxopropanoate. D-Glycerate + NADP+ <=> 2-Hydroxy-3-oxopropanoate + NADPH + H+ (R01747, EC 1.1.1.60). Catalysed by 2-hydroxy-3-oxopropionate reductase: B5M06_02515.
N-Acetyl-D-glucosamine <=> N-Acetyl-alpha-D-glucosamine 1-phosphate. N-Acetyl-D-glucosamine + ATP <=> N-Acetyl-alpha-D-glucosamine 1-phosphate + ADP (R08968, EC 2.7.1.162, 2.7.1.-). Catalysed by N-acetylmuramate 1-kinase: B5M06_05945.
Chitobiose <=> N-Acetyl-D-glucosamine. Chitobiose + H2O <=> 2 N-Acetyl-D-glucosamine (R00022, EC 3.2.1.52). Catalysed by beta-N-acetylhexosaminidase: B5M06_02085.
Uroporphyrinogen I <=> Coproporphyrinogen I. Uroporphyrinogen I <=> Coproporphyrinogen I + 4 CO2 (R04972, EC 4.1.1.37). Catalysed by uroporphyrinogen decarboxylase: B5M06_04545.
Heme <=> Heme O. Heme + H2O + trans,trans-Farnesyl diphosphate <=> Heme O + Diphosphate (R07411, EC 2.5.1.141). Catalysed by heme o synthase: B5M06_07595.
Heme O <=> Heme A. Heme O + H2O + 2 Acceptor <=> Heme A + 2 Reduced acceptor (R07412, EC 1.17.99.9). Catalysed by heme a synthase: B5M06_07600.
L-Proline <=> 1-Pyrroline-2-carboxylate. L-Proline + NAD+ <=> 1-Pyrroline-2-carboxylate + NADH + H+ (R01246, EC 1.5.1.1). Catalysed by 1-piperideine-2-carboxylate/1-pyrroline-2-carboxylate reductase [NAD(P)H]: B5M06_09815.
L-Proline <=> 1-Pyrroline-2-carboxylate. L-Proline + NADP+ <=> 1-Pyrroline-2-carboxylate + NADPH + H+ (R01249, EC 1.5.1.1). Catalysed by 1-piperideine-2-carboxylate/1-pyrroline-2-carboxylate reductase [NAD(P)H]: B5M06_09815.
Hydroxyproline <=> L-1-Pyrroline-3-hydroxy-5-carboxylate. Hydroxyproline + NAD+ <=> L-1-Pyrroline-3-hydroxy-5-carboxylate + NADH + H+ (R03291, EC 1.5.1.2). Catalysed by pyrroline-5-carboxylate reductase: B5M06_06925.
Hydroxyproline <=> L-1-Pyrroline-3-hydroxy-5-carboxylate. Hydroxyproline + NADP+ <=> L-1-Pyrroline-3-hydroxy-5-carboxylate + NADPH + H+ (R03293, EC 1.5.1.2). Catalysed by pyrroline-5-carboxylate reductase: B5M06_06925.
UMP <=> UTP. UTP + H2O <=> UMP + Diphosphate (R00662, EC 3.6.1.-). Catalysed by nucleoside triphosphate pyrophosphatase: B5M06_14065.
UMP <=> Uridine. UMP + H2O <=> Uridine + Orthophosphate (R00963, EC 3.1.3.5). Catalysed by 5'-nucleotidase: B5M06_03765, B5M06_06885; 5'/3'-nucleotidase: B5M06_01190.
UMP <=> Uracil. UMP + Diphosphate <=> Uracil + 5-Phospho-alpha-D-ribose 1-diphosphate (R00966, EC 2.4.2.9). Catalysed by uracil phosphoribosyltransferase: B5M06_14105; pyrimidine operon attenuation protein / uracil phosphoribosyltransferase: B5M06_02665.
Riboflavin <=> FMN. FMN + H2O <=> Riboflavin + Orthophosphate (R00548, EC 3.1.3.102). Catalysed by FMN hydrolase / 5-amino-6-(5-phospho-D-ribitylamino)uracil phosphatase: B5M06_16665.
Thiamin diphosphate <=> Thiamin monophosphate. Thiamin diphosphate + H2O <=> Thiamin monophosphate + Orthophosphate (R00615, EC 3.6.1.-). Catalysed by ribosome biogenesis GTPase / thiamine phosphate phosphatase: B5M06_02550.
Thiamin diphosphate <=> Thiamin triphosphate. Thiamin diphosphate + ADP <=> Thiamin triphosphate + AMP (R11319, EC 2.7.4.3). Catalysed by adenylate kinase: B5M06_12320.
Inositol 1-phosphate <=> myo-Inositol. Inositol 1-phosphate + H2O <=> myo-Inositol + Orthophosphate (R01185, EC 3.1.3.25). Catalysed by myo-inositol-1(or 4)-monophosphatase: B5M06_10855.
4-Hydroxybenzoate <=> 4-Hydroxybenzaldehyde. 4-Hydroxybenzaldehyde + NAD+ + H2O <=> 4-Hydroxybenzoate + NADH + H+ (R01293, EC 1.2.1.28). Catalysed by benzaldehyde dehydrogenase (NAD): B5M06_10295.
4-Hydroxybenzaldehyde <=> 4-Cresol. 4-Cresol + 4 Oxidized azurin + H2O <=> 4-Hydroxybenzaldehyde + 4 Reduced azurin + 4 H+ (R02675, EC 1.17.9.1). Catalysed by 4-cresol dehydrogenase (hydroxylating) flavoprotein subunit: B5M06_10280.
4-Hydroxybenzoate <=> 3,4-Dihydroxybenzoate. 4-Hydroxybenzoate + Oxygen + NADPH + H+ <=> 3,4-Dihydroxybenzoate + NADP+ + H2O (R01298, EC 1.14.13.2). Catalysed by p-hydroxybenzoate 3-monooxygenase: B5M06_09310.
2-Polyprenyl-6-methoxy-1,4-benzoquinone <=> 2-Polyprenyl-3-methyl-6-methoxy-1,4-benzoquinone. 2-Polyprenyl-6-methoxy-1,4-benzoquinone + S-Adenosyl-L-methionine <=> 2-Polyprenyl-3-methyl-6-methoxy-1,4-benzoquinone + S-Adenosyl-L-homocysteine (R08774). Catalysed by demethylmenaquinone methyltransferase / 2-methoxy-6-polyprenyl-1,4-benzoquinol methylase: B5M06_08180.
Links Ubiquinol and Ubiquinone. 2 Ubiquinol + Oxygen + 4 H+ <=> 2 Ubiquinone + 2 H2O + 4 H+ (R11325, EC 7.1.1.7). Catalysed by cytochrome bd ubiquinol oxidase subunit I: B5M06_01270, B5M06_01285; cytochrome bd ubiquinol oxidase subunit II: B5M06_01265, B5M06_01280.
Links Ubiquinol and Ubiquinone. 2 Ubiquinol + Oxygen + 8 H+ <=> 2 Ubiquinone + 2 H2O + 8 H+ (R11335, EC 7.1.1.3). Catalysed by cytochrome o ubiquinol oxidase subunit II: B5M06_07570; cytochrome o ubiquinol oxidase subunit I: B5M06_07575.
meso-2,6-Diaminoheptanedioate <=> UDP-N-acetylmuramoyl-L-alanyl-gamma-D-glutamyl-meso-2,6-diaminopimelate. ATP + UDP-N-acetylmuramoyl-L-alanyl-D-glutamate + meso-2,6-Diaminoheptanedioate <=> ADP + Orthophosphate + UDP-N-acetylmuramoyl-L-alanyl-gamma-D-glutamyl-meso-2,6-diaminopimelate (R02788, EC 6.3.2.13). Catalysed by UDP-N-acetylmuramoyl-L-alanyl-D-glutamate--2,6-diaminopimelate ligase: B5M06_02385.
UDP-N-acetylmuramoyl-L-alanyl-gamma-D-glutamyl-meso-2,6-diaminopimelate <=> UDP-N-acetylmuramoyl-L-alanyl-D-glutamyl-6-carboxy-L-lysyl-D-alanyl-D-alanine. ATP + UDP-N-acetylmuramoyl-L-alanyl-gamma-D-glutamyl-meso-2,6-diaminopimelate + D-Alanyl-D-alanine <=> ADP + Orthophosphate + UDP-N-acetylmuramoyl-L-alanyl-D-glutamyl-6-carboxy-L-lysyl-D-alanyl-D-alanine (R04617, EC 6.3.2.10). Catalysed by UDP-N-acetylmuramoyl-tripeptide--D-alanyl-D-alanine ligase: B5M06_02380.
UDP-N-acetylmuramoyl-L-alanyl-D-glutamyl-6-carboxy-L-lysyl-D-alanyl-D-alanine <=> Undecaprenyl-diphospho-N-acetylmuramoyl-L-alanyl-D-glutamyl-meso-2,6-diaminopimeloyl-D-alanyl-D-alanine. UDP-N-acetylmuramoyl-L-alanyl-D-glutamyl-6-carboxy-L-lysyl-D-alanyl-D-alanine + di-trans,poly-cis-Undecaprenyl phosphate <=> UMP + Undecaprenyl-diphospho-N-acetylmuramoyl-L-alanyl-D-glutamyl-meso-2,6-diaminopimeloyl-D-alanyl-D-alanine (R05630, EC 2.7.8.13). Catalysed by phospho-N-acetylmuramoyl-pentapeptide-transferase: B5M06_02375.
Undecaprenyl-diphospho-N-acetylmuramoyl-L-alanyl-D-glutamyl-meso-2,6-diaminopimeloyl-D-alanyl-D-alanine <=> Undecaprenyl-diphospho-N-acetylmuramoyl-(N-acetylglucosamine)-L-alanyl-D-glutamyl-meso-2,6-diaminopimeloyl-D-alanyl-D-alanine. Undecaprenyl-diphospho-N-acetylmuramoyl-L-alanyl-D-glutamyl-meso-2,6-diaminopimeloyl-D-alanyl-D-alanine + UDP-N-acetyl-alpha-D-glucosamine <=> Undecaprenyl-diphospho-N-acetylmuramoyl-(N-acetylglucosamine)-L-alanyl-D-glutamyl-meso-2,6-diaminopimeloyl-D-alanyl-D-alanine + UDP (R05032, EC 2.4.1.227). Catalysed by UDP-N-acetylglucosamine--N-acetylmuramyl-(pentapeptide) pyrophosphoryl-undecaprenol N-acetylglucosamine transferase: B5M06_02360.
UDP-glucose <=> Cellulose. UDP-glucose + Cellulose <=> UDP + Cellulose (R02889, EC 2.4.1.12). Catalysed by cellulose synthase (UDP-forming): B5M06_14645.
O-Succinyl-L-homoserine <=> L-Homocysteine. O-Succinyl-L-homoserine + Hydrogen sulfide <=> L-Homocysteine + Succinate (R01288, EC 2.5.1.-). Catalysed by O-succinylhomoserine sulfhydrylase: B5M06_16265.
(Indol-3-yl)acetamide <=> Indole-3-acetate. (Indol-3-yl)acetamide + H2O <=> Indole-3-acetate + Ammonia (R03096, EC 3.5.1.4). Catalysed by amidase: B5M06_09565.
3-Oxoadipyl-CoA <=> 3-Oxoadipate. Succinyl-CoA + 3-Oxoadipate <=> Succinate + 3-Oxoadipyl-CoA (R02990, EC 2.8.3.6). Catalysed by 3-oxoadipate CoA-transferase, alpha subunit: B5M06_07755; 3-oxoadipate CoA-transferase, beta subunit: B5M06_07750.
Formylanthranilate <=> Anthranilate. Formylanthranilate + H2O <=> Formate + Anthranilate (R00988, EC 3.5.1.9). Catalysed by arylformamidase: B5M06_09855.
3-Hydroxyanthranilate <=> Cinnavalininate. 2 3-Hydroxyanthranilate + 4 Oxygen <=> Cinnavalininate + 2 Superoxide + 2 Hydrogen peroxide + 2 H+ (R02670, EC 1.11.1.21). Catalysed by catalase-peroxidase: B5M06_15170.
Nicotinate D-ribonucleotide <=> Nicotinate. Nicotinate D-ribonucleotide + Diphosphate + ADP + Orthophosphate <=> Nicotinate + 5-Phospho-alpha-D-ribose 1-diphosphate + ATP + H2O + H+ (R01724, EC 6.3.4.21). Catalysed by nicotinate phosphoribosyltransferase: B5M06_03700, B5M06_11820.
Nicotinate D-ribonucleotide <=> Nicotinate D-ribonucleoside. Nicotinate D-ribonucleotide + H2O <=> Nicotinate D-ribonucleoside + Orthophosphate (R03346, EC 3.1.3.5). Catalysed by 5'-nucleotidase: B5M06_03765, B5M06_06885; 5'/3'-nucleotidase: B5M06_01190.
NAD+ <=> NADP+. ATP + NAD+ <=> ADP + NADP+ (R00104, EC 2.7.1.23). Catalysed by NAD+ kinase: B5M06_02905.
NAD+ <=> Nicotinamide. NAD+ + Histone N6-acetyl-L-lysine + H2O <=> Nicotinamide + Histone-L-lysine + O-Acetyl-ADP-ribose + H+ (R10633, EC 2.3.1.286). Catalysed by NAD-dependent protein deacetylase/lipoamidase: B5M06_15870.
NAD+ <=> Nicotinamide. NAD+ + Protein N6-acetyl-L-lysine + H2O <=> Nicotinamide + Protein lysine + O-Acetyl-ADP-ribose + H+ (R10634, EC 2.3.1.286). Catalysed by NAD-dependent protein deacetylase/lipoamidase: B5M06_15870.
NAD+ <=> NADP+. NADPH + NAD+ + H+ <=> NADP+ + NADH + H+ (R13176, EC 7.1.1.1). Catalysed by proton-translocating NAD(P)+ transhydrogenase subunit alpha: B5M06_00610; proton-translocating NAD(P)+ transhydrogenase subunit beta: B5M06_00615.
dGDP <=> dGTP. dGTP + Pyruvate <=> dGDP + Phosphoenolpyruvate (R01858, EC 2.7.1.40). Catalysed by pyruvate kinase: B5M06_06030.
dGDP <=> dGMP. ATP + dGMP <=> ADP + dGDP (R02090, EC 2.7.4.8). Catalysed by guanylate kinase: B5M06_09445.
L-Alanine <=> D-Alanine (R00401, EC 5.1.1.1). Catalysed by alanine racemase: B5M06_05165.
Formate <=> CO2. Formate + NAD+ <=> H+ + CO2 + NADH (R00519, EC 1.17.1.9). Catalysed by formate dehydrogenase major subunit: B5M06_13040; formate dehydrogenase iron-sulfur subunit: B5M06_13035, B5M06_15390; formate dehydrogenase subunit gamma: B5M06_13030, B5M06_15385.
4-Guanidinobutanamide <=> 4-Guanidinobutanoate. 4-Guanidinobutanamide + H2O <=> 4-Guanidinobutanoate + Ammonia (R03180, EC 3.5.1.4). Catalysed by amidase: B5M06_09565.
Indole <=> L-Tryptophan. L-Serine + Indole <=> L-Tryptophan + H2O (R00674, EC 4.2.1.20). Catalysed by tryptophan synthase alpha chain: B5M06_02035; tryptophan synthase beta chain: B5M06_02030.
3-Dehydroshikimate <=> Shikimate. Shikimate + PQQ <=> 3-Dehydroshikimate + PQQH2 (R02415, EC 1.1.5.8). Catalysed by quinate dehydrogenase (quinone): B5M06_09610.
Pyridoxal phosphate <=> Pyridoxamine phosphate. Pyridoxamine phosphate + H2O + Oxygen <=> Pyridoxal phosphate + Ammonia + Hydrogen peroxide (R00277, EC 1.4.3.5). Catalysed by pyridoxamine 5'-phosphate oxidase: B5M06_13635.
Pyridoxamine phosphate <=> Pyridoxamine. ATP + Pyridoxamine <=> ADP + Pyridoxamine phosphate (R02493, EC 2.7.1.35). Catalysed by pyridoxine kinase: B5M06_05095.
D-Glucono-1,5-lactone <=> D-Glucose. D-Glucose + Ubiquinone <=> D-Glucono-1,5-lactone + Ubiquinol (R06620, EC 1.1.5.2). Catalysed by quinoprotein glucose dehydrogenase: B5M06_05635.
O-Phospho-L-serine <=> L-Cysteine. O-Phospho-L-serine + Hydrogen sulfide <=> L-Cysteine + Orthophosphate (R07274, EC 2.5.1.47). Catalysed by cysteine synthase: B5M06_02475.
Thiamine <=> 5-(2-Hydroxyethyl)-4-methylthiazole + 4-Amino-5-hydroxymethyl-2-methylpyrimidine. Thiamine + H2O <=> 4-Amino-5-hydroxymethyl-2-methylpyrimidine + 5-(2-Hydroxyethyl)-4-methylthiazole + H+ (R02133, EC 3.5.99.2). Catalysed by thiaminase (transcriptional activator TenA): B5M06_08470, B5M06_13730.
4-Amino-5-aminomethyl-2-methylpyrimidine <=> 4-Amino-5-hydroxymethyl-2-methylpyrimidine. 4-Amino-5-aminomethyl-2-methylpyrimidine + H2O <=> 4-Amino-5-hydroxymethyl-2-methylpyrimidine + Ammonia (R09993, EC 3.5.99.2). Catalysed by thiaminase (transcriptional activator TenA): B5M06_08470, B5M06_13730.
Tryptamine <=> Indole-3-acetaldehyde. Tryptamine + H2O + Oxygen <=> Indole-3-acetaldehyde + Ammonia + Hydrogen peroxide (R02173, EC 1.4.3.4). Catalysed by monoamine oxidase: B5M06_03855.
Thymine <=> Thymidine. Thymidine + Orthophosphate <=> Thymine + 2-Deoxy-D-ribose 1-phosphate (R01570, EC 2.4.2.2). Catalysed by purine/pyrimidine-nucleoside phosphorylase: B5M06_16300.
dTTP <=> dTMP. dTTP + H2O <=> dTMP + Diphosphate (R11323, EC 3.6.1.-). Catalysed by nucleoside triphosphate pyrophosphatase: B5M06_14065.
Thymidine <=> dTMP. dTMP + H2O <=> Thymidine + Orthophosphate (R01569, EC 3.1.3.5). Catalysed by 5'-nucleotidase: B5M06_03765, B5M06_06885; 5'/3'-nucleotidase: B5M06_01190.
7,8-Diaminononanoate <=> 8-Amino-7-(carboxyamino)nonanoate. 7,8-Diaminononanoate + CO2 <=> 8-Amino-7-(carboxyamino)nonanoate (R12933, EC 6.3.3.3). Catalysed by dethiobiotin synthetase: B5M06_10090.
Pimeloyl-CoA <=> 6-Carboxyhex-2-enoyl-CoA. Pimeloyl-CoA + NAD+ <=> 6-Carboxyhex-2-enoyl-CoA + NADH + H+ (R05311, EC 1.3.1.62). Catalysed by pimeloyl-CoA dehydrogenase large subunit: B5M06_03080; pimeloyl-CoA dehydrogenase small subunit: B5M06_03075.
3-Hydroxypimeloyl-CoA <=> 3-Oxopimeloyl-CoA. 3-Hydroxypimeloyl-CoA + NAD+ <=> 3-Oxopimeloyl-CoA + NADH + H+ (R05305, EC 1.1.1.35). Catalysed by 3-hydroxyacyl-CoA dehydrogenase: B5M06_03090, B5M06_03220, B5M06_11465.
3-Oxopimeloyl-CoA <=> Glutaryl-CoA. 3-Oxopimeloyl-CoA + CoA <=> Glutaryl-CoA + Acetyl-CoA (R05586, EC 2.3.1.16). Catalysed by acetyl-CoA acyltransferase: B5M06_03085, B5M06_11470, B5M06_03210.
Biotin <=> Biotinyl-5'-AMP. ATP + Biotin <=> Diphosphate + Biotinyl-5'-AMP (R01074, EC 6.3.4.15). Catalysed by BirA family transcriptional regulator, biotin operon repressor / biotin---[acetyl-CoA-carboxylase] ligase: B5M06_05720.
Biotinyl-5'-AMP <=> Holo-[carboxylase]. Biotinyl-5'-AMP + Apo-[carboxylase] <=> AMP + Holo-[carboxylase] (R05145, EC 6.3.4.15). Catalysed by BirA family transcriptional regulator, biotin operon repressor / biotin---[acetyl-CoA-carboxylase] ligase: B5M06_05720.
(S)-Allantoin <=> (R)(-)-Allantoin (R03925, EC 5.1.99.3). Catalysed by allantoin racemase: B5M06_09530.
(S)-Ureidoglycolate <=> Urea. (S)-Ureidoglycolate <=> Glyoxylate + Urea (R00776, EC 4.3.2.3). Catalysed by ureidoglycolate lyase: B5M06_09570.
Urea <=> HCO3-. Urea + 2 H2O <=> HCO3- + 2 Ammonia (R13420, EC 3.5.1.5). Catalysed by urease subunit alpha: B5M06_12230; urease subunit beta: B5M06_12235; urease subunit gamma: B5M06_12245.
HCO3- <=> CO2. HCO3- + H+ <=> CO2 + H2O (R10092, EC 4.2.1.1). Catalysed by carbonic anhydrase: B5M06_07625; carbonic anhydrase: B5M06_10195.
Tetrahydrobiopterin <=> 4a-Hydroxytetrahydrobiopterin. L-Phenylalanine + Tetrahydrobiopterin + Oxygen <=> L-Tyrosine + 4a-Hydroxytetrahydrobiopterin (R07211, EC 1.14.16.1). Catalysed by phenylalanine-4-hydroxylase: B5M06_09625.
4a-Hydroxytetrahydrobiopterin <=> Dihydrobiopterin. 4a-Hydroxytetrahydrobiopterin <=> Dihydrobiopterin + H2O (R04734, EC 4.2.1.96). Catalysed by 4a-hydroxytetrahydrobiopterin dehydratase: B5M06_09620.
Tetrahydrobiopterin <=> 7,8-Dihydrobiopterin. Tetrahydrobiopterin + NADP+ <=> 7,8-Dihydrobiopterin + NADPH + H+ (R11765, EC 1.5.1.3). Catalysed by dihydrofolate reductase: B5M06_11110.
O-Acetyl-L-serine <=> S-Sulfo-L-cysteine. O-Acetyl-L-serine + Thiosulfate <=> S-Sulfo-L-cysteine + Acetate (R03132, EC 2.5.1.144). Catalysed by S-sulfo-L-cysteine synthase (O-acetyl-L-serine-dependent): B5M06_10110.
Tyramine <=> 4-Hydroxyphenylacetaldehyde. Tyramine + H2O + Oxygen <=> 4-Hydroxyphenylacetaldehyde + Ammonia + Hydrogen peroxide (R02382, EC 1.4.3.4). Catalysed by monoamine oxidase: B5M06_03855.
(S)-3-Sulfolactate <=> 3-Sulfopyruvate. (S)-3-Sulfolactate + NAD+ <=> 3-Sulfopyruvate + NADH + H+ (R05693, EC 1.1.1.310). Catalysed by (S)-sulfolactate dehydrogenase: B5M06_01520.
Reduced FMN <=> FMN. Reduced FMN + NADP+ <=> FMN + NADPH + H+ (R05706, EC 1.5.1.38). Catalysed by FMN reductase: B5M06_03525, B5M06_15640.
Reduced FMN <=> Dimethylbenzimidazole. Reduced FMN + Oxygen <=> Dimethylbenzimidazole + D-Erythrose 4-phosphate + H2O (R09083, EC 1.13.11.79). Catalysed by 5,6-dimethylbenzimidazole synthase: B5M06_11790.
2-Hydroxy-5-carboxymethylmuconate semialdehyde <=> 5-Carboxymethyl-2-hydroxymuconate. 2-Hydroxy-5-carboxymethylmuconate semialdehyde + NADP+ + H2O <=> 5-Carboxymethyl-2-hydroxymuconate + NADPH + H+ (R04419, EC 1.1.1.312). Catalysed by 2-hydroxy-4-carboxymuconate semialdehyde hemiacetal dehydrogenase: B5M06_09350.
S-(Hydroxymethyl)glutathione <=> S-Formylglutathione. S-(Hydroxymethyl)glutathione + NAD+ <=> S-Formylglutathione + NADH + H+ (R06983, EC 1.1.1.284). Catalysed by S-(hydroxymethyl)glutathione dehydrogenase / alcohol dehydrogenase: B5M06_01225.
S-Formylglutathione <=> Formate. S-Formylglutathione + H2O <=> Formate + Glutathione (R00527, EC 3.1.2.12). Catalysed by S-formylglutathione hydrolase: B5M06_01240.
Molybdoenzyme molybdenum cofactor <=> Guanylyl molybdenum cofactor. Molybdoenzyme molybdenum cofactor + GTP <=> Guanylyl molybdenum cofactor + Diphosphate (R11581, EC 2.7.7.77). Catalysed by molybdenum cofactor guanylyltransferase: B5M06_00750.
Molybdoenzyme molybdenum cofactor <=> Cytidylyl molybdenum cofactor. Molybdoenzyme molybdenum cofactor + CTP <=> Cytidylyl molybdenum cofactor + Diphosphate (R11582, EC 2.7.7.76). Catalysed by molybdenum cofactor cytidylyltransferase: B5M06_13715.
Dopamine <=> 3,4-Dihydroxyphenylacetaldehyde. Dopamine + H2O + Oxygen <=> 3,4-Dihydroxyphenylacetaldehyde + Ammonia + Hydrogen peroxide (R04300, EC 1.4.3.4). Catalysed by monoamine oxidase: B5M06_03855.
3-Methoxytyramine <=> 3-Methoxy-4-hydroxyphenylacetaldehyde. 3-Methoxytyramine + H2O + Oxygen <=> 3-Methoxy-4-hydroxyphenylacetaldehyde + Hydrogen peroxide + Ammonia (R04890, EC 1.4.3.4). Catalysed by monoamine oxidase: B5M06_03855.
5-Oxoproline <=> L-Glutamate. ATP + 5-Oxoproline + 2 H2O <=> ADP + Orthophosphate + L-Glutamate (R00251, EC 3.5.2.9). Catalysed by 5-oxoprolinase (ATP-hydrolysing) subunit A: B5M06_00380.
Propanoate <=> Propanoyl-CoA. ATP + Propanoate + CoA <=> AMP + Diphosphate + Propanoyl-CoA (R00925, EC 6.2.1.1, 6.2.1.17). Catalysed by acetyl-CoA synthetase: B5M06_16310; propionyl-CoA synthetase: B5M06_12470.
Propanoate <=> Propanoyl phosphate. ATP + Propanoate <=> ADP + Propanoyl phosphate (R01353, EC 2.7.2.1). Catalysed by acetate kinase: B5M06_07395.
D-Tagatose 6-phosphate <=> D-Tagatose 1,6-bisphosphate. D-Tagatose 6-phosphate + ATP <=> D-Tagatose 1,6-bisphosphate + ADP (R03236, EC 2.7.1.11). Catalysed by ATP-dependent phosphofructokinase / diphosphate-dependent phosphofructokinase: B5M06_02080.
myo-Inositol 4-phosphate <=> myo-Inositol. myo-Inositol 4-phosphate + H2O <=> myo-Inositol + Orthophosphate (R01186, EC 3.1.3.25). Catalysed by myo-inositol-1(or 4)-monophosphatase: B5M06_10855.
Glycerone <=> Glycerol. Glycerol + NAD+ <=> Glycerone + NADH + H+ (R01034, EC 1.1.1.6). Catalysed by glycerol dehydrogenase: B5M06_01485.
